starch biosynthesis in Streptococcus constellatus subsp. constellatus
Subsystem of Generated by homology with MetaCyc database (JunGeng/Microbiota-D3), a genome-scale metabolic model of Streptococcus constellatus subsp. constellatus. It holds 3 reactions and 4 genes.

reaction | equation | compartment | EC | gene rule | PMID
ADP-glucose pyrophosphorylase;glucose 1-phosphate adenylyltransferase;glucose-1-phosphate adenylyltransferase | ATP + alpha-D-glucopyranose 1-phosphate + H+ -> ADP-alpha-D-glucose + diphosphate | system | 2.7.7.27 | I6J13_RS00810 | -
phosphoglucomutase;alpha-phosphoglucomutase | alpha-D-glucopyranose 1-phosphate <-> D-glucose-6-phosphate | system | 5.4.2.2 | I6J13_RS00945 or I6J13_RS01315 | -
phosphohexose isomerase;phosphoglucose isomerase;glucose-6-phosphate isomerase;Glucose-6-phosphate isomerase;glucose 6-phosphate isomerase | D-glucose-6-phosphate <-> beta-D-fructofuranose 6-phosphate | system | 5.3.1.9 | I6J13_RS07840 | -